# Cardiolipin Biosynthesis CL(16:0/18:2(9Z,12Z)/22:6(4Z,7Z,10Z,13Z,16Z,19Z)/18:2(9Z,12Z)) (SMP0027302, PW028179)

Organism: Homo sapiens
Category: Metabolic

## Reactions and transport
1. NADH + Dihydroxyacetone phosphate + Hydrogen Ion => NAD + Glycerol 3-phosphate; catalyst: Glycerol-3-phosphate dehydrogenase [NAD(+)], cytoplasmic (GPD1)
2. Palmityl-CoA + Glycerol 3-phosphate => Coenzyme A + LPA(16:0/0:0); catalyst: Glycerol-3-phosphate acyltransferase 1, mitochondrial (GPAM)
3. Linoleoyl-CoA + LPA(16:0/0:0) => Coenzyme A + PA(16:0/18:2(9Z,12Z)); catalyst: 1-acyl-sn-glycerol-3-phosphate acyltransferase epsilon (AGPAT5)
4. Cytidine triphosphate + PA(16:0/18:2(9Z,12Z)) => CDP-DG(16:0/18:2(9Z,12Z)) + Pyrophosphate; catalyst: Phosphatidate cytidylyltransferase 2 (CDS2); EC 2.7.7.41
5. CDP-DG(16:0/18:2(9Z,12Z)) + Glycerol 3-phosphate => Cytidine monophosphate + PGP(16:0/18:2(9Z,12Z)); catalyst: CDP-diacylglycerol--glycerol-3-phosphate 3-phosphatidyltransferase, mitochondrial (PGS1); EC 2.7.8.5
6. Water + PGP(16:0/18:2(9Z,12Z)) => PG(16:0/18:2(9Z,12Z)) + Phosphate; catalyst: Phosphatidylglycerophosphatase and protein-tyrosine phosphatase 1 (PTPMT1)
7. CDP-DG(22:6(4Z,7Z,10Z,13Z,16Z,19Z)/18:2(9Z,12Z)) + PG(16:0/18:2(9Z,12Z)) => Cytidine monophosphate + CL(16:0/18:2(9Z,12Z)/22:6(4Z,7Z,10Z,13Z,16Z,19Z)/18:2(9Z,12Z)); catalyst: Cardiolipin synthase (CRLS1)

## Linked pathways
Glycolysis via Dihydroxyacetone phosphate

## Proteins
Phosphatidate cytidylyltransferase 2 (CDS2, O95674); Cardiolipin synthase (CRLS1, Q9UJA2); CDP-diacylglycerol--glycerol-3-phosphate 3-phosphatidyltransferase, mitochondrial (PGS1, Q32NB8); Glycerol-3-phosphate acyltransferase 1, mitochondrial (GPAM, Q9HCL2); Glycerol-3-phosphate dehydrogenase [NAD(+)], cytoplasmic (GPD1, P21695); Phosphatidylglycerophosphatase and protein-tyrosine phosphatase 1 (PTPMT1, Q8WUK0); 1-acyl-sn-glycerol-3-phosphate acyltransferase epsilon (AGPAT5, Q9NUQ2)

## Metabolites
CDP-DG(16:0/18:2(9Z,12Z)); CDP-DG(22:6(4Z,7Z,10Z,13Z,16Z,19Z)/18:2(9Z,12Z)); CL(16:0/18:2(9Z,12Z)/22:6(4Z,7Z,10Z,13Z,16Z,19Z)/18:2(9Z,12Z)); Coenzyme A; Cytidine monophosphate; Cytidine triphosphate; Dihydroxyacetone phosphate; Glycerol 3-phosphate; Hydrogen Ion; LPA(16:0/0:0); Linoleoyl-CoA; NAD; NADH; PA(16:0/18:2(9Z,12Z)); PG(16:0/18:2(9Z,12Z)); PGP(16:0/18:2(9Z,12Z)); Palmityl-CoA; Phosphate; Pyrophosphate; Water

## Summary
Cardiolipin (CL) is an important component of the inner mitochondrial membrane where it constitutes about 20% of the total lipid composition. It is essential for the optimal function of numerous enzymes that are involved in mitochondrial energy metabolism. (Wikipedia) Cardiolipin biosynthesis occurs mainly in the mitochondria, but there also exists an alternative synthesis route for CDP-diacylglycerol that takes place in the endoplasmic reticulum. This second route may supplement this pathway. All membrane-localized enzymes are coloured dark green in the image. First, dihydroxyacetone phosphate (or glycerone phosphate) from glycolysis is used by the cytosolic enzyme glycerol-3-phosphate dehydrogenase [NAD(+)] to synthesize sn-glycerol 3-phosphate. Second, the mitochondrial outer membrane enzyme glycerol-3-phosphate acyltransferase esterifies an acyl-group to the sn-1 position of sn-glycerol 3-phosphate to form 1-acyl-sn-glycerol 3-phosphate (lysophosphatidic acid or LPA). Third, the enzyme 1-acyl-sn-glycerol-3-phosphate acyltransferase converts LPA into phosphatidic acid (PA or 1,2-diacyl-sn-glycerol 3-phosphate) by esterifying an acyl-group to the sn-2 position of the glycerol backbone. PA is then transferred to the inner mitochondrial membrane to continue cardiolipin synthesis. Fourth, magnesium-dependent phosphatidate cytidylyltransferase catalyzes the conversion of PA into CDP-diacylglycerol. Fifth, CDP-diacylglycerol--glycerol-3-phosphate 3-phosphatidyltransferase synthesizes phosphatidylglycerophosphate (PGP). Sixth, phosphatidylglycerophosphatase and protein-tyrosine phosphatase dephosphorylates PGP to form phosphatidylglycerol (PG). Last, cardiolipin synthase catalyzes the synthesis of cardiolipin by transferring a phosphatidyl group from a second CDP-diacylglycerol to PG. It requires a divalent metal cation cofactor.

## References
PMID 16678169, PMID 21173190, PMID 22409430, PMID 18238778, PMID 16460752, PMID 24549054, PMID 7772607, PMID 14702039, PMID 17974005